One subsystem of SoFBA (taritkonuntakiet/dphil-fba-models), a genome-scale metabolic model of an organism or community that the file does not name: 10 reactions.

reaction | equation | compartment | EC | gene rule | PMID
GLUTKIN-RXN:glutamate kinase | 0.65 ATP + GLT + 0.35 aATP -> 0.09 aL-GLUTAMATE-5-P_c + 0.5 aADP + 0.91 L-GLUTAMATE-5-P_c + 0.76 H+ + 0.5 ADP | cytosol | 2.7.2.11 | - | -
GLUTSEMIALDEHYDRROG-RXN | 0.09 aL-GLUTAMATE-5-P_c + 2.21 H+ + NADPH + 0.91 L-GLUTAMATE-5-P_c -> 0.7 Pi + 0.3 aPi + L-GLUTAMATE-GAMMA-SEMIALDEHYDE_c + NADP | cytosol | 1.2.1.41 | - | -
SPONTPRO-RXN | L-GLUTAMATE-GAMMA-SEMIALDEHYDE_c <-> L-DELTA1-PYRROLINE-5-CARBOXYLATE_c + H2O | cytosol | - | - | -
PYRROLINECARBREDUCT-RXN | NADPH + H+ + L-DELTA1-PYRROLINE-5-CARBOXYLATE_c -> NADP + PRO | cytosol | 1.5.1.2 | - | -
PYRROLINECARBREDUCT-RXN | NADH + L-DELTA1-PYRROLINE-5-CARBOXYLATE_c + H+ -> PRO + NAD | cytosol | 1.5.1.2 | - | -
GLUTKIN-RXN:glutamate kinase | 0.65 ATP + 0.35 aATP + GLT -> 0.91 L-GLUTAMATE-5-P_c + 0.5 aADP + 0.5 ADP + 0.76 H+ + 0.09 aL-GLUTAMATE-5-P_c | cytosol | 2.7.2.11 | - | -
GLUTSEMIALDEHYDRROG-RXN | 0.91 L-GLUTAMATE-5-P_c + 0.09 aL-GLUTAMATE-5-P_c + 2.21 H+ + NADPH -> 0.7 Pi + L-GLUTAMATE-GAMMA-SEMIALDEHYDE_c + NADP + 0.3 aPi | cytosol | 1.2.1.41 | - | -
SPONTPRO-RXN | L-GLUTAMATE-GAMMA-SEMIALDEHYDE_c <-> H2O + L-DELTA1-PYRROLINE-5-CARBOXYLATE_c | cytosol | - | - | -
PYRROLINECARBREDUCT-RXN | NADPH + L-DELTA1-PYRROLINE-5-CARBOXYLATE_c + H+ -> PRO + NADP | cytosol | 1.5.1.2 | - | -
PYRROLINECARBREDUCT-RXN | L-DELTA1-PYRROLINE-5-CARBOXYLATE_c + H+ + NADH -> PRO + NAD | cytosol | 1.5.1.2 | - | -

Subsystem: proline biosynthesis